One subsystem of Pseudomonas_aeruginosa_M1608_SEED_model (liaochen1988/Source_code_for_Pseudomonas_Metabolomics_Paper), a genome-scale metabolic model of Pseudomonas aeruginosa: 6 reactions and 11 genes.
The model file names no subsystems; reactions are grouped by the subsystem or pathway that their identifiers have in BiGG, VMH, KEGG or MetaCyc, so a group may be only a fragment of its pathway.

1. 1D myo Inositol 1 phosphate phosphohydrolase, EC 3.1.3.25
   H2O + Inositol 1-phosphate => Phosphate + L-Inositol  (cytosol_0)
   Genes: fig|287.6622.peg.4853

2. 1-phosphatidyl-1D-myo-inositol-3,4-bisphosphate 4-phosphohydrolase, EC 3.1.3.66
   H2O + 1-Phosphatidyl-1D-myo-inositol 3,4-bisphosphate <=> Phosphate + H+ + 1-Phosphatidyl-1D-myo-inositol 3-phosphate  (cytosol_0)
   Genes: fig|287.6622.peg.5684

3. D-myo-Inositol-3,4-bisphosphate 4-phosphohydrolase, EC 3.1.3.66
   H2O + Inositol 3,4-bisphosphate <=> Phosphate + 2 H+ + Inositol 3-phosphate  (cytosol_0)
   Genes: fig|287.6622.peg.5684

4. myo inositol hexakisphosphate 4 phosphohydrolase, EC 3.1.3.26, 3.1.3.62
   H2O + Phytate <=> Phosphate + H+ + Inositol 1,2,3,5,6-pentakisphosphate  (cytosol_0)
   Genes: fig|287.6622.peg.2764 or fig|287.6622.peg.4237 or fig|287.6622.peg.5807 or fig|287.6622.peg.6072 or fig|287.6622.peg.424 or fig|287.6622.peg.2036 or fig|287.6622.peg.5458 or fig|287.6622.peg.2094

5. 1D myo Inositol 4 phosphate phosphohydrolase, EC 3.1.3.25
   H2O + Inositol 4-phosphate => Phosphate + L-Inositol  (cytosol_0)
   Genes: fig|287.6622.peg.4853

6. ATP:1D-myo-inositol-1,4,5-trisphosphate 3-phosphotransferase, EC 2.7.1.127
   ATP + Ins(1,4,5)P3 <=> ADP + Inositol 1,3,4,5-tetrakisphosphate  (cytosol_0)
   Genes: fig|287.6622.peg.3932

Subsystem: Inositol phosphate metabolism